1321940.5 (emmamglass/Bacterial_Pathogens_GENRE_Database): Porphyrin and chlorophyll metabolism
Organism: Helicobacter pylori UM066
21 reactions and 22 genes.
The model file names no subsystems; reactions are grouped by the subsystem or pathway that their identifiers have in BiGG, VMH, KEGG or MetaCyc, so a group may be only a fragment of its pathway.
Gene identifiers with a prefix, such as pbq:C3V37_02295, appear to be sequence matches in KEGG and can belong to other species.

1. rxn07588 (rxn07588_c), EC 2.1.1.-, 2.1.1.132
   S-Adenosyl-L-methionine + Cobalt-precorrin 6B ⇌ Cobalt-precorrin 7 + S-Adenosyl-homocysteine + H+  (cytosol)
   Genes: pbq:C3V37_02295

2. S-Adenosyl-L-Methionine:Cobalt-Precorrin-5B (C1)-Methyltransferase (rxn07587_c), EC 2.1.1.195
   Cobalt-precorrin 5B + S-Adenosyl-L-methionine ⇌ Cobalt-precorrin 6 + S-Adenosyl-homocysteine + H+  (cytosol)
   Genes: fpra:CG447_11805 or pth:PTH_0951

3. Ferroxidase, Iron Ii:Oxygen Oxidoreductase (rxn31826_c), EC 1.16.3.1
   O2 + 4 Fe2+ + 4 H+ ⇌ 4 fe3 + 2 H2O  (cytosol)
   Genes: min:Minf_0406

4. rxn11665 (rxn11665_c)
   Mg-Protoporphyrin IX 13-monomethyl ester + H2O + A ⇌ 13(1)-Hydroxy-Mg-protoporphyrin IX 13-monomethyl ester + AH2  (cytosol)
   Genes: eac:EAL2_c06740 or mxa:MXAN_4597

5. rxn11666 (rxn11666_c)
   13(1)-Hydroxy-Mg-protoporphyrin IX 13-monomethyl ester + A ⇌ 13(1)-Oxo-Mg-protoporphyrin IX 13-monomethyl ester + AH2  (cytosol)
   Genes: eac:EAL2_c06740 or mxa:MXAN_4597

6. rxn11667 (rxn11667_c)
   13(1)-Oxo-Mg-protoporphyrin IX 13-monomethyl ester + A ⇌ Divinylprotochlorophyllide + AH2  (cytosol)
   Genes: eac:EAL2_c06740 or mxa:MXAN_4597

7. Anaerobic Cobalt Chelatase (rxn37661_c), EC 4.99.1.3
   Co2+ + Sirohydrochlorin ⇌ Cobalt-precorrin 2 + 2 H+  (cytosol)
   Genes: kal:KALB_1452

8. Atp-Dependent Ferredoxin:Protochlorophyllide-A 7,8-Oxidoreductase (rxn04160_c), EC 1.18.-.-, 1.3.7.7
   Protochlorophyllide + H2O + ATP + H+ ⇌ Chlorophyllide + ADP + Phosphate  (cytosol)
   Genes: bro:BRAD285_5759 or cph:Cpha266_2386

9. CobT (rxn38087_c), EC 2.4.2.21
   Dimethylbenzimidazole + Nicotinate ribonucleotide ⇌ alpha-Ribazole 5'-phosphate + H+ + Niacin  (cytosol)
   Genes: bpsa:BBU_1201

10. RXN-10642 (rxn35415_c), EC 4.1.1.37
   UroporphyrinogenI + 4 H+ → CoproporphyrinogenI + 4 CO2  (cytosol)
   Genes: hpyu:K751_03650

11. Glutamate--Trna Ligase (rxn32256_c), EC 6.1.1.17, 6.1.1.24
   tRNA-Glu + ATP + L-Glutamate ⇌ L-Glutamyl-tRNA-Glu + PPi + AMP + H+  (cytosol)
   Genes: hpyu:K751_05170 or hpyu:K751_04165

12. L-Glutamate-Semialdehyde: Nadp+ Oxidoreductase(L-Glutamyl-Trna(Glu)-Forming) (rxn32128_c), EC 1.2.1.70
   NADPH + H+ + L-Glutamyl-tRNA-Glu ⇌ L-Glutamate1-semialdehyde + NADP + tRNA-Glu  (cytosol)
   Genes: hpyu:K751_06240

13. (S)-4-Amino-5-oxopentanoate 4,5-aminomutase (rxn38136_c), EC 5.4.3.8
   L-Glutamate1-semialdehyde ⇌ 5-Aminolevulinate  (cytosol)
   Genes: hpyu:K751_05910

14. 5-Aminolevulinate hydro-lyase(adding 5-aminolevulinate and (rxn28081_c), EC 4.2.1.24
   2 5-Aminolevulinate → 2 H2O + H+ + Porphobilinogen  (cytosol)
   Genes: hpyu:K751_06820

15. (4-[2-carboxyethyl]-3-[carboxymethyl]pyrrol-2-yl)methyltransferase (hydrolysing) (rxn30743_c), EC 2.5.1.61, 4.3.1.8
   4 Porphobilinogen + H2O → 4 NH3 + Hydroxymethylbilane  (cytosol)
   Genes: hpyu:K751_06250

16. Hydroxymethylbilane hydro-lyase(cyclizing) (rxn31104_c), EC 4.2.1.75
   Hydroxymethylbilane ⇌ UroporphyrinogenIII + H2O  (cytosol)
   Genes: hpyu:K751_01495

17. Uroporphyrinogen Iii Decarboxylase (rxn27432_c), EC 4.1.1.37
   4 H+ + UroporphyrinogenIII → 4 CO2 + CoproporphyrinogenIII  (cytosol)
   Genes: hpyu:K751_03650

18. Coproporphyrinogen-Iii:S-Adenosyl-L-Methionine Oxidoreductase(Decarboxylating) (rxn32318_c), EC 1.3.98.3, 1.3.99.22
   CoproporphyrinogenIII + 2 S-Adenosyl-L-methionine ⇌ ProtoporphyrinogenIX + 2 5'-Deoxyadenosine + 2 CO2 + 2 L-Methionine  (cytosol)
   Genes: hpyu:K751_04050 or heb:U063_0121

19. HemG (rxn30422_c), EC 1.3.3.4
   3 O2 + 2 ProtoporphyrinogenIX ⇌ 6 H2O + 2 Protoporphyrin  (cytosol)

20. Magnesium-protoporphyrin IX chelatase (rxn38539_c), EC 6.6.1.1
   Mg + Protoporphyrin + H2O + ATP ⇌ Mg-protoporphyrin IX + ADP + Phosphate + 3 H+  (cytosol)
   Genes: abri:DFR85_08545

21. FCLT (rxn30378_c), EC 4.99.1.1
   Protoporphyrin + Fe2+ ⇌ Heme + 2 H+  (cytosol)
   Genes: hpyu:K751_02265

Genes: pbq:C3V37_02295, hpyu:K751_05170, hpyu:K751_04165, min:Minf_0406, hpyu:K751_06240, eac:EAL2_c06740, mxa:MXAN_4597, fpra:CG447_11805, pth:PTH_0951, hpyu:K751_01495, kal:KALB_1452, bro:BRAD285_5759, cph:Cpha266_2386, hpyu:K751_06250, bpsa:BBU_1201, abri:DFR85_08545, hpyu:K751_06820, hpyu:K751_04050, heb:U063_0121, hpyu:K751_02265, hpyu:K751_05910, hpyu:K751_03650